mitocore_updated_15_04 (prashantbajpai/metabolic-model-of-mitochondria): Glycerophospholipid metabolism
Organism: Homo sapiens
56 reactions and 4 genes.
The model file names no subsystems; reactions are grouped by the subsystem or pathway that their identifiers have in BiGG, VMH, KEGG or MetaCyc, so a group may be only a fragment of its pathway.

1. Diacylglycerol Phosphate Kinase (Homo Sapiens) (DAGK_hs)
   ATP + Diacylglycerol (homo sapiens) <=> ADP + H + Phosphatidic acid (homo sapiens)  (cytosol)

2. Phosphatidate Cytidylyltransferase (CDS)
   CTP C9H12N3O14P3 + H + Phosphatidic acid (homo sapiens) => CDP diacylglycerol (homo sapiens) + Diphosphate  (cytosol)

3. Phosphatidylinositol Synthase (Homo Sapiens) (CDIPTr)
   CDP diacylglycerol (homo sapiens) + Myo-Inositol <=> CMP C9H12N3O8P + H + Phosphatidylinositol (homo sapiens)  (cytosol)

4. Phosphatidylinositol 4-Kinase (PIK4)
   ATP + Phosphatidylinositol (homo sapiens) => ADP + H + 1-Phosphatidyl-1D-myo-inositol 4-phosphate (Homo sapiens)  (cytosol)

5. Phosphatidylinositol 4-Phosphate 5-Kinase (PI4P5K)
   ATP + 1-Phosphatidyl-1D-myo-inositol 4-phosphate (Homo sapiens) => ADP + H + Phosphatidylinositol 4,5-bisphosphate (Homo sapiens)  (cytosol)

6. Cardiolipin Synthase (Homo Sapiens) (CLS_hs)
   CDP diacylglycerol (homo sapiens) + Phosphatidylglycerol (homo sapiens) => Cardiolipin (homo sapiens) + CMP C9H12N3O8P + H  (cytosol)

7. Phosphatidyl-CMP: Glycerophosphate Phosphatidyltransferase (PGPPT)
   CDP diacylglycerol (homo sapiens) + sn-Glycerol 3-phosphate => CMP C9H12N3O8P + H + Phosphatidyl glycerol phosphate (homo sapiens)  (cytosol)

8. Phosphatidylglycerol Phosphate Phosphatase (Homo Sapiens) (PGPP_hs)
   H2O + Phosphatidyl glycerol phosphate (homo sapiens) => Phosphatidylglycerol (homo sapiens) + Orthophosphate  (cytosol)

9. Phospholipase D (RE3301C)
   H2O + Phosphatidylserine <=> H + Phosphatidic acid (homo sapiens) + L-Serine  (cytosol)

10. Phosphatidylserine Synthase Homo Sapiens (PSSA1_hs)
   Phosphatidylcholine + L-Serine <=> Choline + Phosphatidylserine  (cytosol)

11. Choline O-Acetyltransferase (CHAT), EC 2.3.1.6
   Acetyl-CoA + Choline <=> Acetylcholine + CoA  (cytosol)

12. Acetylcholinesterase (HMR_0641)
   Acetylcholine + H2O => Acetate + Choline + H  (cytosol)

13. Choline Kinase (CHOLK), EC 2.7.1.32
   ATP + Choline => ADP + Choline phosphate C5H13NO4P + H  (cytosol)

14. Choline Phosphate Phosphatase (CHLP), EC 3.1.3.75
   Choline phosphate C5H13NO4P + H2O => Choline + Orthophosphate  (cytosol)

15. Choline Phosphate Cytididyltransferase (CHLPCTD), EC 2.7.7.15
   Choline phosphate C5H13NO4P + CTP C9H12N3O14P3 + H => CDPcholine C14H25N4O11P2 + Diphosphate  (cytosol)

16. Choline Phosphotransferase (CEPTC)
   CDPcholine C14H25N4O11P2 + Diacylglycerol (homo sapiens) => CMP C9H12N3O8P + H + Phosphatidylcholine  (cytosol)

17. Choline Phosphatase (PCHOLP_hs)
   H2O + Phosphatidylcholine => Choline + H + Phosphatidic acid (homo sapiens)  (cytosol)

18. Phospholipase A2 (PLA2_2)
   H2O + Phosphatidylcholine => R total 2 position + H + Lysophosphatidylcholine (homo sapiens)  (cytosol)

19. Lysophospholipase (LPASE)
   H2O + Lysophosphatidylcholine (homo sapiens) => Rtotal c + Sn-Glycero-3-phosphocholine + H  (cytosol)

20. Glycerophosphocholine Phosphodiesterase (GPDDACHOL)
   Sn-Glycero-3-phosphocholine + H2O => Choline + Glycerol 2-phosphate + H  (cytosol)

21. Glycerophosphodiester Phosphodiesterase (Glycerophosphocholine) (GPDDA1), EC 3.1.4.2, 3.1.4.46
   Sn-Glycero-3-phosphocholine + H2O => Choline + sn-Glycerol 3-phosphate + H  (cytosol)

22. G3PD1 sn-Glycerol 3-phosphate + NAD+ --> Glycerone phosphate + NADH + H+ (G3PD1), EC 1.1.1.8, 1.1.1.94
   sn-Glycerol 3-phosphate + NAD <=> Glycerone phosphate + H + NADH  (cytosol)
   Genes: GPD1 or GPD1L

23. Sn-Glycero-3-Phosphocholine Cholinephosphohydrolase (HMR_9805)
   Sn-Glycero-3-phosphocholine + H2O => Choline phosphate C5H13NO4P + Glycerol + H  (cytosol)

24. Glycerol:NADP+ Oxidoreductase (r0245)
   Glycerol + NADP <=> D-Glyceraldehyde + H + NADPH  (cytosol)

25. Phospholipase D (HMR_0629)
   H2O + Phosphatidylcholine => Phosphatidate-Ld-Pc-Pool + Choline + H  (cytosol)

26. Phosphatidate Phosphatase (HMR_0597)
   Phosphatidate-Ld-Pc-Pool + H2O => 1,2-Diacylglycerol-Ld-Pc-Pool + Orthophosphate  (cytosol)

27. Diacylglycerol Cholinephosphotransferase (HMR_0625)
   1,2-Diacylglycerol-Ld-Pc-Pool + CDPcholine C14H25N4O11P2 => CMP C9H12N3O8P + H + Phosphatidylcholine  (cytosol)

28. Phosphatidylserine Synthase Homo Sapiens (PSSA2_hs)
   Phosphatidylethanolamine + L-Serine <=> Ethanolamine + Phosphatidylserine  (cytosol)

29. Ethanolamine Kinase (ETHAK), EC 2.7.1.82
   ATP + Ethanolamine => ADP + Ethanolamine phosphate C2H7NO4P + H  (cytosol)

30. Ethanolamine Phosphate Phosphatase (ETHP), EC 3.1.3.75
   Ethanolamine phosphate C2H7NO4P + H2O => Ethanolamine + Orthophosphate  (cytosol)

31. Phosphoethanolamine Cytidyltransferase (PETHCT), EC 2.7.7.14
   CTP C9H12N3O14P3 + Ethanolamine phosphate C2H7NO4P + H => CDPethanolamine C11H19N4O11P2 + Diphosphate  (cytosol)

32. Ethanolamine Phosphotransferase (CEPTE), EC 2.7.8.1
   CDPethanolamine C11H19N4O11P2 + Diacylglycerol (homo sapiens) => CMP C9H12N3O8P + H + Phosphatidylethanolamine  (cytosol)

33. Phospholipase D (HMR_0642)
   H2O + Phosphatidylethanolamine => Phosphatidate-Ld-Pe-Pool + Ethanolamine + H  (cytosol)

34. Phosphatidate Phosphatase (HMR_0598)
   Phosphatidate-Ld-Pe-Pool + H2O => 1,2-Diacylglycerol-Ld-Pe-Pool + Orthophosphate  (cytosol)

35. Ethanolaminephosphotransferase (HMR_0614)
   1,2-Diacylglycerol-Ld-Pe-Pool + CDPethanolamine C11H19N4O11P2 => CMP C9H12N3O8P + H + Phosphatidylethanolamine  (cytosol)

36. S-Adenosyl-L-Methionine:Phosphatidylethanolamine N-Methyltransferase (HMR_0653)
   S-Adenosyl-L-methionine + Phosphatidylethanolamine => Pe-Nme-Ld-Pool + S-Adenosyl-L-homocysteine + 2 H  (cytosol)

37. S-Adenosyl-L-Methionine:Phosphatidyl-N-Methylethanolamine N-Methyltransferase (HMR_0654)
   Pe-Nme-Ld-Pool + S-Adenosyl-L-methionine => Phosphatidyl-N-Dimethylethanolamine + S-Adenosyl-L-homocysteine + H  (cytosol)

38. S-Adenosyl-L-Methionine:Phosphatidyl-N-Dimethylethanolamine N-Methyltransferase (HMR_0657)
   Phosphatidyl-N-Dimethylethanolamine + S-Adenosyl-L-methionine => S-Adenosyl-L-homocysteine + Phosphatidylcholine  (cytosol)

39. S-Adenosyl-L-Methionine:Ethanolamine-Phosphate N-Methyltransferase (r0480), EC 2.1.1.103
   S-Adenosyl-L-methionine + Ethanolamine phosphate C2H7NO4P <=> N-methylethanolaminium phosphate(1-) + S-Adenosyl-L-homocysteine + H  (cytosol)

40. Ethanolamine-Phosphate Phospho-Lyase (Deaminating) (r0186), EC 4.2.3.2
   Ethanolamine phosphate C2H7NO4P + H2O => Acetaldehyde + Ammonia + Orthophosphate  (cytosol)

41. Psdm_Hsc (PSDm_hsc)
   H + Phosphatidylserine => CO2 + Phosphatidylethanolamine  (cytosol)

42. Glycerol Kinase (GLYKm), EC 2.7.1.30
   ATP + Glycerol => ADP + sn-Glycerol 3-phosphate + H  (mitochondrion)

43. CDP-Diacylglycerol-Glycerol-3-Phosphate 3-Phosphatidyltransferase (HMR_0582)
   CDP-diacylglycerol + sn-Glycerol 3-phosphate => CMP + H + Phosphatidylglycerophosphate  (mitochondrion)

44. Transport of Phosphatidyl Glycerol Phosphate, Mitochondrial (PGPP_hsc)
   H2O + Phosphatidylglycerophosphate => Phosphatidylglycerol + Orthophosphate  (mitochondrion)

45. CDP-Diacylglycerol:Phosphatidylglycerol 3-Phosphatidyltransferase (HMR_0586)
   CDP-diacylglycerol + Phosphatidylglycerol => Cardiolipin + CMP + H  (mitochondrion)

46. Phosphatidylserine Decarboxylase (PSDm_hs)
   H + Phosphatidylserine => CO2 + Phosphatidylethanolamine  (mitochondrion)

47. Phosphatidylethanolamine N-Methyltransferase (PETOHMm_hs)
   3 S-Adenosyl-L-methionine + Phosphatidylethanolamine => 3 S-Adenosyl-L-homocysteine + 3 H + Phosphatidylcholine  (mitochondrion)

48. PCHOLPm hs Phosphatidylcholine + H2O --> Phosphatidate + Choline (PCHOLPm_hs)
   H2O + Phosphatidylcholine => Choline + H + Phosphatidate  (mitochondrion)
   Genes: PLD3

49. CDSm CTP + Phosphatidate --> Diphosphate + CDP-diacylglycerol (CDSm)
   CTP + H + Phosphatidate => CDP-diacylglycerol + Diphosphate  (mitochondrion)
   Genes: TAMM41

50. 1-Acylglycerol-3-Phosphate O-Acyltransferase 1 (C18:2) (AGPAT4)
   Lysophosphatidic acid (homo sapiens) + Linoleic coenzyme A => CoA + Phosphatidic acid (homo sapiens)  (cytosol)

51. Platelet-Activating Factor Acetylhydrolase (PAFH)
   H2O + 1-alkyl 2-acteylglycerol 3-phosphocholine (homo sapiens) => Acetate + 1-alkyl 2-lysoglycerol 3-phosphocholine + H  (cytosol)

52. Alkyl Glycerol Phosphocholine Acetyl Transferase (PAFS)
   Acetyl-CoA + 1-alkyl 2-lysoglycerol 3-phosphocholine => CoA + 1-alkyl 2-acteylglycerol 3-phosphocholine (homo sapiens)  (cytosol)

53. 1-Acylglycerol-3-Phosphate O-Acyltransferase (HMR_0593)
   1-Acylglycerol-3P-Ld-Sm-Pool + Acyl Coenzyme A-Ld-Sm-Pool => Phosphatidate-Ld-Sm-Pool + CoA  (cytosol)

54. Phosphatidate Phosphatase (HMR_0601)
   Phosphatidate-Ld-Sm-Pool + H2O => 1,2-Diacylglycerol-Ld-Sm-Pool + Orthophosphate  (cytosol)

55. Triacylglycerol Lipase (HMR_0672)
   1,2-Diacylglycerol-Ld-Sm-Pool + H2O => Fatty-Acid-Ld-Sm-Pool + 1-Acylglycerol-Ld-Sm-Pool  (cytosol)

56. Acylglycerol Kinase (HMR_0678)
   1-Acylglycerol-Ld-Sm-Pool + ATP => 1-Acylglycerol-3P-Ld-Sm-Pool + ADP + H  (cytosol)

Genes: GPD1, GPD1L, PLD3, TAMM41